Path2Models BMID000000141368: Benzoate degradation
Organism: Pelodictyon phaeoclathratiforme (strain DSM 5477 / BU-1)
4 reactions and 3 genes.
The model assigns no subsystems; reactions are grouped by the KEGG pathway of their KEGG reaction, so a group may be only a fragment of its pathway. Arrows are two-way because the pipeline did not curate directions.

1. Glutaconyl-1-CoA carboxy-lyase, EC 1.3.8.6, 4.1.1.70
   H(+) + trans-glutaconyl-CoA ⇌ CO(2) + crotonoyl-CoA(4-)  (intracellular)
   Genes: MetaCyc_GHBF_963_MONOMER

2. 4-Oxalocrotonate carboxy-lyase, EC 4.1.1.77
   H(+) + (3E)-2-oxohex-3-enedioate ⇌ CO(2) + 2-Hydroxy-2,4-pentadienoate  (intracellular)

3. acetaldehyde:NAD+ oxidoreductase (CoA-acetylating), EC 1.2.1.10
   H(+) + NADH(2-) + acetyl-CoA(4-) ⇌ CoA + acetaldehyde + NAD(+)  (intracellular)
   Genes: MetaCyc_GHBF_2444_MONOMER or MetaCyc_GHBF_2535_MONOMER

4. 2-Hydroxymuconate semialdehyde:NAD+ 6-oxidoreductase, EC 1.2.1.-, 1.2.1.32, 1.2.1.85
   2-Hydroxymuconate semialdehyde + H2O + NAD(+) ⇌ H(+) + NADH(2-) + (3E)-2-oxohex-3-enedioate  (intracellular)
   Genes: MetaCyc_GHBF_2444_MONOMER

Genes: MetaCyc_GHBF_963_MONOMER, MetaCyc_GHBF_2444_MONOMER, MetaCyc_GHBF_2535_MONOMER